aromatic biogenic amine degradation (bacteria) in an organism or community that the file does not name
Subsystem of SRR22360821_bin.11 (ParkinsonLab/Chicken_microbiome), a genome-scale metabolic model of an organism or community that the file does not name. It holds 43 reactions and 2 genes.

1. 2,5-dioxopentanoate:NADP+ 5-oxidoreductase, EC 1.2.1.3, 1.1.1.70
   H2O + NADP + 2,5-Dioxopentanoate <-> 2 H+ + NADPH + 2-Oxoglutarate  (cytosol)
   Genes: k141_16193_5545_4238
   KEGG R00264; MetaNetX MNXR106443

2. Acetaldehyde:NAD+ oxidoreductase, EC 1.2.1.3, 1.1.1.70
   H2O + NAD + Acetaldehyde -> 2 H+ + Acetate + NADH  (cytosol)
   Genes: k141_16193_5545_4238
   KEGG R00710; MetaNetX MNXR95749

3. 3-aminopropanal:NAD+ oxidoreductase, EC 1.2.1.3, 1.1.1.70
   2 H+ + NADH + beta-Alanine <-> H2O + NAD + 3-Aminopropanal  (cytosol)
   Genes: k141_16193_5545_4238
   KEGG R00904; MetaNetX MNXR95748

4. D-Glyceraldehyde:NAD+ oxidoreductase, EC 1.2.1.3, 1.1.1.70
   H2O + NAD + D-Glyceraldehyde -> 2 H+ + NADH + Glycerate  (cytosol)
   Genes: k141_16193_5545_4238
   KEGG R01752; MetaNetX MNXR100310

5. 4-Aminobutyraldehyde:NAD+ oxidoreductase, EC 1.2.1.3, 1.1.1.70
   H2O + NADP + 4-Aminobutanal -> 2 H+ + NADPH + GABA  (cytosol)
   Genes: k141_16193_5545_4238
   KEGG R01986; MetaNetX MNXR94991

6. Tryptamine:oxygen oxidoreductase(deaminating)(flavin-containing), EC 1.4.3.21, 1.4.3.4, 1.4.3.9
   H2O + O2 + Tryptamine -> NH3 + H2O2 + Indoleacetaldehyde  (cytosol)
   Genes: k141_56255_13130_14215
   KEGG R02173; MetaNetX MNXR104952

7. Indole-3-acetaldehyde:NAD+ oxidoreductase, EC 1.2.1.3, 1.1.1.70
   H2O + NAD + Indoleacetaldehyde <-> 2 H+ + NADH + Indoleacetate  (cytosol)
   Genes: k141_16193_5545_4238
   KEGG R02678; MetaNetX MNXR95744

8. Tyramine:oxygen oxidoreductase(deaminating)(flavin-containing), EC 1.4.3.21, 1.4.3.4, 1.4.3.9
   H2O + O2 + Tyramine -> NH3 + H2O2 + 4-Hydroxyphenylacetaldehyde  (cytosol)
   Genes: k141_56255_13130_14215
   KEGG R02382; MetaNetX MNXR104996

9. Aminoacetone:oxygen oxidoreductase(deaminating)(flavin-containing), EC 1.4.3.21, 1.4.3.4, 1.4.3.9
   H2O + O2 + Aminoacetone -> NH3 + H2O2 + 2-Oxopropanal  (cytosol)
   Genes: k141_56255_13130_14215
   KEGG R02529; MetaNetX MNXR95149

10. ALDEHYDE DEHYDROGENASE, EC 1.2.1.3, 1.1.1.70
   H2O + NAD + 2-Oxopropanal -> 2 H+ + Pyruvate + NADH  (cytosol)
   Genes: k141_16193_5545_4238

11. 4-[(1R)-2-Amino-1-hydroxyethyl]-1,2-benzenediol:oxygen oxidoreductase(deaminating)(flavin-containing), EC 1.4.3.21, 1.4.3.4, 1.4.3.9
   H2O + O2 + Arterenol -> NH3 + H2O2 + 3,4-Dihydroxymandelaldehyde  (cytosol)
   Genes: k141_56255_13130_14215
   KEGG R02532; MetaNetX MNXR94988

12. 3,4-Dihydroxymandelaldehyde:NAD+ oxidoreductase, EC 1.2.1.3, 1.1.1.70
   H2O + NAD + 3,4-Dihydroxymandelaldehyde <-> 2 H+ + NADH + Dihydroxymandelic acid  (cytosol)
   Genes: k141_16193_5545_4238
   KEGG R04882; MetaNetX MNXR109188

13. 4-aminobutanal:NAD+ 1-oxidoreductase, EC 1.2.1.3, 1.1.1.70
   H2O + NAD + 4-Aminobutanal -> 2 H+ + NADH + GABA  (cytosol)
   Genes: k141_16193_5545_4238
   KEGG R02549; MetaNetX MNXR95191

14. Phenethylamine:oxygen oxidoreductase (deaminating), EC 1.4.3.21, 1.4.3.4, 1.4.3.9
   H2O + O2 + Phenethylamine -> NH3 + H2O2 + alpha-Tolualdehyde  (cytosol)
   Genes: k141_56255_13130_14215
   KEGG R02613; MetaNetX MNXR102461

15. 5-Hydroxytryptamine:oxygen oxidoreductase(deaminating)(flavin-containing), EC 1.4.3.21, 1.4.3.4, 1.4.3.9
   H2O + O2 + Serotonin -> NH3 + H2O2 + 5-Hydroxyindoleacetaldehyde  (cytosol)
   Genes: k141_56255_13130_14215
   KEGG R02908; MetaNetX MNXR95082

16. 5-Hydroxyindoleacetaldehyde:NAD+ oxidoreductase, EC 1.2.1.3, 1.1.1.70
   H2O + NAD + 5-Hydroxyindoleacetaldehyde <-> 2 H+ + NADH + 5-Hydroxyindoleacetate  (cytosol)
   Genes: k141_16193_5545_4238
   KEGG R04903; MetaNetX MNXR109205

17. 4-[(1R)-1-Hydroxy-2-(methylamino)ethyl]-1,2-benzenediol:oxygen oxidoreductase(deaminating)(flavin-containing), EC 1.4.3.21, 1.4.3.4, 1.4.3.9
   H2O + O2 + L-Adrenaline -> H2O2 + 3,4-Dihydroxymandelaldehyde + Methanamine  (cytosol)
   Genes: k141_56255_13130_14215
   KEGG R02919; MetaNetX MNXR107825

18. 2-Propyn-1-al:NAD+ oxidoreductase, EC 1.2.1.3, 1.1.1.70
   H2O + NAD + 2-Propyn-1-al <-> 2 H+ + NADH + Propynoate  (cytosol)
   Genes: k141_16193_5545_4238
   KEGG R02940; MetaNetX MNXR107839

19. D-Glucuronolactone:NAD+ oxidoreductase, EC 1.2.1.3, 1.1.1.70
   2 H2O + NAD + Glucurone -> 3 H+ + NADH + D-Glucarate  (cytosol)
   Genes: k141_16193_5545_4238
   KEGG R02957; MetaNetX MNXR95753

20. 4-Trimethylammoniobutanal:NAD+ 1-oxidoreductase, EC 1.2.1.3, 1.1.1.70
   H2O + NAD + 4-Trimethylammoniobutanal <-> 2 H+ + NADH + gamma-butyrobetaine  (cytosol)
   Genes: k141_16193_5545_4238
   KEGG R03283; MetaNetX MNXR108074

21. (S)-Methylmalonate semialdehyde:NAD+ oxidoreductase, EC 1.2.1.3, 1.1.1.70
   H2O + NAD + 3-Oxo-2-methylpropanoate <-> 2 H+ + NADH + Methylmalonate  (cytosol)
   Genes: k141_16193_5545_4238

22. N-Acetylputrescine:oxygen oxidoreductase(deaminating)(flavin-containing), EC 1.4.3.21, 1.4.3.4, 1.4.3.9
   H2O + O2 + N-Acetylputrescine -> NH3 + H2O2 + N4-Acetylaminobutanal  (cytosol)
   Genes: k141_56255_13130_14215
   KEGG R04025; MetaNetX MNXR95900

23. N4-Acetylaminobutanal:NAD+ oxidoreductase, EC 1.2.1.3, 1.1.1.70
   H2O + NAD + N4-Acetylaminobutanal <-> 2 H+ + NADH + 4-Acetamidobutanoate  (cytosol)
   Genes: k141_16193_5545_4238
   KEGG R05050; MetaNetX MNXR101805

24. Imidazole acetaldehyde:NAD+ oxidoreductase, EC 1.2.1.3, 1.1.1.70
   H2O + NAD + Imidazole acetaldehyde <-> 2 H+ + NADH + 4-Imidazoleacetate  (cytosol)
   Genes: k141_16193_5545_4238
   KEGG R04065; MetaNetX MNXR95745

25. 4-(2-Aminoethyl)-1,2-benzenediol:oxygen oxidoreductase(deaminating)(flavin-containing), EC 1.4.3.21, 1.4.3.4, 1.4.3.9
   H2O + O2 + Dopamine -> NH3 + H2O2 + Protocatechuatealdehyde  (cytosol)
   Genes: k141_56255_13130_14215
   KEGG R04300; MetaNetX MNXR94989

26. 3,4-Dihydroxyphenylacetaldehyde:NAD+ oxidoreductase, EC 1.2.1.3, 1.1.1.70
   H2O + NAD + Protocatechuatealdehyde <-> 2 H+ + NADH + Homoprotocatechuate  (cytosol)
   Genes: k141_16193_5545_4238
   KEGG R03300; MetaNetX MNXR94831

27. 3alpha,7alpha-Dihydroxy-5beta-cholestan-26-al:NAD+ oxidoreductase, EC 1.2.1.3, 1.1.1.70
   H2O + NAD + 3alpha,7alpha-Dihydroxy-5beta-cholestan-26-al <-> 2 H+ + NADH + 3alpha,7alpha-Dihydroxy-5beta-cholestanate  (cytosol)
   Genes: k141_16193_5545_4238
   KEGG R04506; MetaNetX MNXR108934

28. N-Methylhistamine:oxygen oxidoreductase (deaminating) (copper-containing), EC 1.4.3.21, 1.4.3.4, 1.4.3.9
   H2O + O2 + 3-Methylhistamine -> NH3 + H2O2 + Methylimidazoleacetaldehyde  (cytosol)
   Genes: k141_56255_13130_14215
   KEGG R04674; MetaNetX MNXR109037

29. 3-Methoxytyramine:oxygen oxidoreductase (deaminating) (copper-containing), EC 1.4.3.21, 1.4.3.4, 1.4.3.9
   H2O + O2 + 3-Methoxytyramine -> NH3 + H2O2 + 3-Methoxy-4-hydroxyphenylacetaldehyde  (cytosol)
   Genes: k141_56255_13130_14215
   KEGG R04890; MetaNetX MNXR94931

30. L-Normetanephrine:oxygen oxidoreductase (deaminating) (copper-containing), EC 1.4.3.21, 1.4.3.4, 1.4.3.9
   H2O + O2 + L-Normetanephrine -> NH3 + H2O2 + 3-Methoxy-4-hydroxyphenylglycolaldehyde  (cytosol)
   Genes: k141_56255_13130_14215
   KEGG R04893; MetaNetX MNXR109198

31. 3-Methoxy-4-hydroxyphenylglycolaldehyde:NAD+ oxidoreductase, EC 1.2.1.3, 1.1.1.70
   H2O + NAD + 3-Methoxy-4-hydroxyphenylglycolaldehyde <-> 2 H+ + NADH + Vanillylmandelic acid  (cytosol)
   Genes: k141_16193_5545_4238
   KEGG R04891; MetaNetX MNXR109196

32. L-Metanephrine:oxygen oxidoreductase (deaminating) (flavin-containing), EC 1.4.3.21, 1.4.3.4, 1.4.3.9
   H2O + O2 + L-Metanephrine -> H2O2 + Methanamine + 3-Methoxy-4-hydroxyphenylglycolaldehyde  (cytosol)
   Genes: k141_56255_13130_14215
   KEGG R04894; MetaNetX MNXR109199

33. 3-Hydroxykynurenamine:oxygen oxidoreductase(deaminating)(flavin-containing), EC 1.4.3.21, 1.4.3.4, 1.4.3.9
   O2 + 3-Hydroxykynurenamine -> NH3 + H2O2 + Quinoline-4,8-diol  (cytosol)
   Genes: k141_56255_13130_14215
   KEGG R04907; MetaNetX MNXR94907

34. 5-Hydroxykynurenamine:oxygen oxidoreductase(deaminating)(flavin-containing), EC 1.4.3.21, 1.4.3.4, 1.4.3.9
   O2 + 5-Hydroxykynurenamine -> NH3 + H2O2 + Quinoline-4,6-diol  (cytosol)
   Genes: k141_56255_13130_14215

35. Chloroacetaldehyde:NAD+ oxidoreductase, EC 1.2.1.3, 1.1.1.70
   H2O + NAD + 2-Chloroethanal <-> 2 H+ + NADH + Chloroacetic acid  (cytosol)
   Genes: k141_16193_5545_4238
   KEGG R05286; MetaNetX MNXR109457

36. Aldehyde:NAD+ oxidoreductase, EC 1.2.1.3, 1.1.1.70
   H2O + NAD + Perillaldehyde <-> 2 H+ + NADH + Perillic acid  (cytosol)
   Genes: k141_16193_5545_4238
   KEGG R06366; MetaNetX MNXR110183

37. 1-octanal dehydrogenase (NAD+), EC 1.2.1.3, 1.1.1.70
   H2O + NAD + octanal <-> 2 H+ + NADH + octanoate  (cytosol)
   Genes: k141_16193_5545_4238
   MetaNetX MNXR95760

38. fatty aldehyde dehydrogenase, EC 1.2.1.3, 1.1.1.70
   H2O + NAD + 1-Octanal <-> 2 H+ + NADH + octanoate  (cytosol)
   Genes: k141_16193_5545_4238

39. didemethylcitalopram:oxygen oxidoreductase(deaminating)(flavin-containing), EC 1.4.3.21, 1.4.3.4, 1.4.3.9
   H2O + O2 + Didemethylcitalopram -> NH3 + H2O2 + Citalopram aldehyde  (cytosol)
   Genes: k141_56255_13130_14215
   KEGG R08348; MetaNetX MNXR97217

40. Citalopram:oxygen oxidoreductase(deaminating)(flavin-containing), EC 1.4.3.21, 1.4.3.4, 1.4.3.9
   H2O + O2 + Citalopram -> H2O2 + Citalopram aldehyde + (CH3)2NH  (cytosol)
   Genes: k141_56255_13130_14215
   KEGG R08346; MetaNetX MNXR111897

41. Demethylcitalopram:oxygen oxidoreductase(deaminating)(flavin-containing), EC 1.4.3.21, 1.4.3.4, 1.4.3.9
   H2O + O2 + Demethylcitalopram -> H2O2 + Methanamine + Citalopram aldehyde  (cytosol)
   Genes: k141_56255_13130_14215
   KEGG R08347; MetaNetX MNXR111898

42. aldehyde dehydrogenase, putative / antiquitin, putative, EC 1.2.1.3, 1.1.1.70
   H2O + NADP + Acetaldehyde -> 2 H+ + Acetate + NADPH  (cytosol)
   Genes: k141_16193_5545_4238

43. 3-Butyn-1-al:NAD+ oxidoreductase, EC 1.2.1.3, 1.1.1.70
   H2O + NAD + 3-Butyn-1-al <-> 2 H+ + NADH + 3-Butynoate  (cytosol)
   Genes: k141_16193_5545_4238

Genes: k141_16193_5545_4238, k141_56255_13130_14215